One subsystem of AGORA2 Escherichia coli KTE23, a genome-scale metabolic model of Escherichia coli KTE23, version 2.01: 204 reactions and 75 genes (part 2 of 2).

reaction | equation | compartment | EC | gene rule | PMID
anteisoheptadecanoyl-phosphatidylserine decarboxylase | H+ + Phosphatidylserine (14-methyl-hexadecanoyl, anteiso-C17) => CO2 + Phosphatidylethanolamine (14-methyl-hexadecanoyl, anteiso-C17) | cytosol | 4.1.1.65 | WEE_RS21725 | -
isotetradecanoyl-glycerol-3-phosphate O-acyltransferase | Glycerol 3-phosphate + H+ + fa1coa,Iso-C14:0 CoA Isotetradecanoyl-CoA => 1-isotetradecanoyl-sn-glycerol 3-phosphate (12-methyl-tridecanoyl, iso-C14) + CoA | cytosol | 2.3.1.15 | (WP_001272796.1 or WEE_RS22465) or (WEE_RS05385 and WEE_RS15180) | -
isotetradecanoyl-1-acylglycerol-3-phosphate O-acyltransferase | 1-isotetradecanoyl-sn-glycerol 3-phosphate (12-methyl-tridecanoyl, iso-C14) + fa1coa,Iso-C14:0 CoA Isotetradecanoyl-CoA => CoA + H+ + 1,2-diisotetradecanoyl-sn-glycerol 3-phosphate (12-methyl-tridecanoyl, iso-C14) | cytosol | 2.3.1.51 | WP_000965712.1 or WEE_RS05625 | -
isotetradecanoyl-phosphatidate cytidylyltransferase | CTP + H+ + 1,2-diisotetradecanoyl-sn-glycerol 3-phosphate (12-methyl-tridecanoyl, iso-C14) => CDP-1,2-diisotetradecanoylglycerol (12-methyl-tridecanoyl, iso-C14) + Diphosphate | cytosol | 2.7.7.41 | WP_000922438.1 or WEE_RS19635 | -
isotetradecanoyl-CDPdiacylglycerolsn-glycerol-3-phosphate 3-phosphatidyltransferase | CDP-1,2-diisotetradecanoylglycerol (12-methyl-tridecanoyl, iso-C14) + Glycerol 3-phosphate => CMP + H+ + Phosphatidylglycerophosphate (12-methyltridecanoyl, iso-C14) | cytosol | 2.7.8.5 | WP_001160187.1 or WEE_RS11495 | -
isotetradecanoyl-Phosphatidylglycerophosphate phosphohydrolase | H2O + Phosphatidylglycerophosphate (12-methyltridecanoyl, iso-C14) => Phosphatidylglycerol (12-methyltridecanoyl, iso-C14) + phosphate | cytosol | 3.1.3.27 | (WEE_RS18335 or WP_000154050.1) or (WEE_RS14015 or WP_001256547.1) | -
isotetradecanoyl-CDPdiacylglycerol-serine O-phosphatidyltransferase | CDP-1,2-diisotetradecanoylglycerol (12-methyl-tridecanoyl, iso-C14) + L-serine => CMP + H+ + Phosphatidylserine (12-methyl-tridecanoyl, iso-C14) | cytosol | 2.7.8.8 | WEE_RS07865 | -
isotetradecanoyl-phosphatidylserine decarboxylase | H+ + Phosphatidylserine (12-methyl-tridecanoyl, iso-C14) => CO2 + Phosphatidylethanolamine (12-methyl-tridecanoyl, iso-C14) | cytosol | 4.1.1.65 | WEE_RS21725 | -
isopentadecanoyl-glycerol-3-phosphate O-acyltransferase | Glycerol 3-phosphate + H+ + fa3coa,Iso-C15:0 CoA Isopentadecanoyl-CoA => 1-isopentadecanoyl-sn-glycerol 3-phosphate (13-methyl-tetradecanoyl, iso-C15) + CoA | cytosol | 2.3.1.15 | (WP_001272796.1 or WEE_RS22465) or (WEE_RS15180 and WEE_RS05385) | -
isopentadecanoyl-1-acylglycerol-3-phosphate O-acyltransferase | 1-isopentadecanoyl-sn-glycerol 3-phosphate (13-methyl-tetradecanoyl, iso-C15) + fa3coa,Iso-C15:0 CoA Isopentadecanoyl-CoA => CoA + H+ + 1,2-diisopentadecanoyl-sn-glycerol 3-phosphate (13-methyl-tetradecanoyl, iso-C15) | cytosol | 2.3.1.51 | WP_000965712.1 or WEE_RS05625 | -
isopentadecanoyl-phosphatidate cytidylyltransferase | CTP + H+ + 1,2-diisopentadecanoyl-sn-glycerol 3-phosphate (13-methyl-tetradecanoyl, iso-C15) => CDP-1,2-diisopentadecanoylglycerol (13-methyl-tetradecanoyl, iso-C15) + Diphosphate | cytosol | 2.7.7.41 | WP_000922438.1 or WEE_RS19635 | -
isopentadecanoyl-CDPdiacylglycerolsn-glycerol-3-phosphate 3-phosphatidyltransferase | CDP-1,2-diisopentadecanoylglycerol (13-methyl-tetradecanoyl, iso-C15) + Glycerol 3-phosphate => CMP + H+ + Phosphatidylglycerophosphate (13-methyltetradecanoyl, iso-C15) | cytosol | 2.7.8.5 | WEE_RS11495 or WP_001160187.1 | -
isopentadecanoyl-Phosphatidylglycerophosphate phosphohydrolase | H2O + Phosphatidylglycerophosphate (13-methyltetradecanoyl, iso-C15) => Phosphatidylglycerol (13-methyltetradecanoyl, iso-C15) + phosphate | cytosol | 3.1.3.27 | (WP_000154050.1 or WEE_RS18335) or (WP_001256547.1 or WEE_RS14015) | -
isopentadecanoyl-CDPdiacylglycerol-serine O-phosphatidyltransferase | CDP-1,2-diisopentadecanoylglycerol (13-methyl-tetradecanoyl, iso-C15) + L-serine => CMP + H+ + Phosphatidylserine (13-methyl-tetradecanoyl, iso-C15) | cytosol | 2.7.8.8 | WEE_RS07865 | -
isopentadecanoyl-phosphatidylserine decarboxylase | H+ + Phosphatidylserine (13-methyl-tetradecanoyl, iso-C15) => CO2 + Phosphatidylethanolamine (13-methyl-tetradecanoyl, iso-C15) | cytosol | 4.1.1.65 | WEE_RS21725 | -
isohexadecanoyl-glycerol-3-phosphate O-acyltransferase | Glycerol 3-phosphate + H+ + fa6coa,Iso-C16:0 CoA Isohexadecanoyl-CoA => 1-isohexadecanoyl-sn-glycerol 3-phosphate (14-methyl-pentadecanoyl, iso-C16) + CoA | cytosol | 2.3.1.15 | (WP_001272796.1 or WEE_RS22465) or (WEE_RS15180 and WEE_RS05385) | -
isohexadecanoyl-1-acylglycerol-3-phosphate O-acyltransferase | 1-isohexadecanoyl-sn-glycerol 3-phosphate (14-methyl-pentadecanoyl, iso-C16) + fa6coa,Iso-C16:0 CoA Isohexadecanoyl-CoA => CoA + H+ + 1,2-diisohexadecanoyl-sn-glycerol 3-phosphate (14-methyl-pentadecanoyl, iso-C16) | cytosol | 2.3.1.51 | WEE_RS05625 or WP_000965712.1 | -
isohexadecanoyl-phosphatidate cytidylyltransferase | CTP + H+ + 1,2-diisohexadecanoyl-sn-glycerol 3-phosphate (14-methyl-pentadecanoyl, iso-C16) => CDP-1,2-diisohexadecanoylglycerol (14-methyl-pentadecanoyl, iso-C16) + Diphosphate | cytosol | 2.7.7.41 | WEE_RS19635 or WP_000922438.1 | -
isohexadecanoyl-CDPdiacylglycerolsn-glycerol-3-phosphate 3-phosphatidyltransferase | CDP-1,2-diisohexadecanoylglycerol (14-methyl-pentadecanoyl, iso-C16) + Glycerol 3-phosphate => CMP + H+ + Phosphatidylglycerophosphate (14-methylpentadecanoyl, iso-C16) | cytosol | 2.7.8.5 | WEE_RS11495 or WP_001160187.1 | -
isohexadecanoyl-Phosphatidylglycerophosphate phosphohydrolase | H2O + Phosphatidylglycerophosphate (14-methylpentadecanoyl, iso-C16) => Phosphatidylglycerol (14-methylpentadecanoyl, iso-C16) + phosphate | cytosol | 3.1.3.27 | (WP_000154050.1 or WEE_RS18335) or (WP_001256547.1 or WEE_RS14015) | -
isohexadecanoyl-CDPdiacylglycerol-serine O-phosphatidyltransferase | CDP-1,2-diisohexadecanoylglycerol (14-methyl-pentadecanoyl, iso-C16) + L-serine => CMP + H+ + Phosphatidylserine (14-methyl-pentadecanoyl, iso-C16) | cytosol | 2.7.8.8 | WEE_RS07865 | -
isohexadecanoyl-phosphatidylserine decarboxylase | H+ + Phosphatidylserine (14-methyl-pentadecanoyl, iso-C16) => CO2 + Phosphatidylethanolamine (14-methyl-pentadecanoyl, iso-C16) | cytosol | 4.1.1.65 | WEE_RS21725 | -
isoheptadecanoyl-glycerol-3-phosphate O-acyltransferase | Glycerol 3-phosphate + fa11coa, Iso-C17:0 CoA Isoheptadecanoyl-CoA => 1-isoheptadecanoyl-sn-glycerol 3-phosphate (15-methyl-hexadecanoyl, iso-C17) + CoA | cytosol | 2.3.1.15 | (WP_001272796.1 or WEE_RS22465) or (WEE_RS05385 and WEE_RS15180) | -
isoheptadecanoyl-1-acylglycerol-3-phosphate O-acyltransferase | 1-isoheptadecanoyl-sn-glycerol 3-phosphate (15-methyl-hexadecanoyl, iso-C17) + fa11coa, Iso-C17:0 CoA Isoheptadecanoyl-CoA => CoA + 1,2-diisoheptadecanoyl-sn-glycerol 3-phosphate (15-methyl-hexadecanoyl, iso-C17) | cytosol | 2.3.1.51 | WP_000965712.1 or WEE_RS05625 | -
isoheptadecanoyl-phosphatidate cytidylyltransferase | CTP + H+ + 1,2-diisoheptadecanoyl-sn-glycerol 3-phosphate (15-methyl-hexadecanoyl, iso-C17) => CDP-1,2-diisoheptadecanoylglycerol (15-methyl-hexadecanoyl, iso-C17) + Diphosphate | cytosol | 2.7.7.41 | WEE_RS19635 or WP_000922438.1 | -
isoheptadecanoyl-CDPdiacylglycerolsn-glycerol-3-phosphate 3-phosphatidyltransferase | CDP-1,2-diisoheptadecanoylglycerol (15-methyl-hexadecanoyl, iso-C17) + Glycerol 3-phosphate => CMP + H+ + Phosphatidylglycerophosphate (15-methyl-hexadecanoyl, iso-C17) | cytosol | 2.7.8.5 | WEE_RS11495 or WP_001160187.1 | -
isoheptadecanoyl-Phosphatidylglycerophosphate phosphohydrolase | H2O + Phosphatidylglycerophosphate (15-methyl-hexadecanoyl, iso-C17) => Phosphatidylglycerol (15-methyl-hexadecanoyl, iso-C17) + phosphate | cytosol | 3.1.3.27 | (WEE_RS18335 or WP_000154050.1) or (WEE_RS14015 or WP_001256547.1) | -
isoheptadecanoyl-CDPdiacylglycerol-serine O-phosphatidyltransferase | CDP-1,2-diisoheptadecanoylglycerol (15-methyl-hexadecanoyl, iso-C17) + L-serine => CMP + H+ + Phosphatidylserine (15-methyl-hexadecanoyl, iso-C17) | cytosol | 2.7.8.8 | WEE_RS07865 | -
isoheptadecanoyl-phosphatidylserine decarboxylase | H+ + Phosphatidylserine (15-methyl-hexadecanoyl, iso-C17) => CO2 + Phosphatidylethanolamine (15-methyl-hexadecanoyl, iso-C17) | cytosol | 4.1.1.65 | WEE_RS21725 | -
Glycerol-3-Phosphate Dehydrogenase (NAD) | Glycerol 3-phosphate + NAD+ <=> Dihydroxyacetone phosphate + H+ + NADH | cytosol | 1.1.1.94 | WEE_RS02725 or WEE_RS02725 | -
Alkaline Phosphatase | Dihydroxyacetone phosphate + H2O => glycerone + phosphate | cytosol | 3.1.3.1 | (WP_001295821.1 or WEE_RS18500) or WP_000114249.1 | -
Acyl-CoA:glycerone-phosphate O-acyltransferase | Acyl coenzyme A + Dihydroxyacetone phosphate <=> 1-acylglycerone 3-phosphate(2-) + CoA + H+ | cytosol | - | WEE_RS22635 or WP_001122785.1 | -
glycerol-3-phosphate dehydrogenase (NADP) | Glycerol 3-phosphate + NADP+ => Dihydroxyacetone phosphate + H+ + NADPH | cytosol | 1.1.1.94 | WEE_RS02725 or WEE_RS02725 | -
glycerol-3-phosphate dehydrogenase (ubiquinone-8) | Glycerol 3-phosphate + Ubiquinone-8 => Dihydroxyacetone phosphate + Ubiquinol-8 | cytosol | 1.1.99.5 | WP_001525840.1 | -
glycerol-3-phosphate dehydrogenase (menaquinone-8) | Glycerol 3-phosphate + Menaquinone 8 => Dihydroxyacetone phosphate + Menaquinol 8 | cytosol | 1.1.99.5 | WEE_RS03680 or ((WEE_RS09645 or WP_001209934.1) and WEE_RS09650) | -
glycerol-3-phosphate dehydrogenase (demethylmenaquinone-8) | 2-Demethylmenaquinone 8 + Glycerol 3-phosphate => 2-Demethylmenaquinol 8 + Dihydroxyacetone phosphate | cytosol | 1.1.99.5 | WEE_RS03680 or (WEE_RS09650 and (WEE_RS09645 or WP_001209934.1)) | -
glycerol 3 phosphate dehydrogenase FAD irreversible | FAD + Glycerol 3-phosphate => Dihydroxyacetone phosphate + FADH2 | cytosol | - | (WP_001209934.1 or WEE_RS09645) or WEE_RS03680 or WEE_RS09650 or WP_001525840.1 | -
Phosphatidylserine syntase (n-C14:0) | CDP-1,2-ditetradecanoylglycerol + L-serine => CMP + H+ + phosphatidylserine (ditetradecanoyl, n-C14:0) | cytosol | 2.7.8.8 | WEE_RS07865 | -
Phosphatidylserine decarboxylase (n-C14:0) | H+ + phosphatidylserine (ditetradecanoyl, n-C14:0) => CO2 + phosphatidylethanolamine (ditetradecanoyl, n-C14:0) | cytosol | 4.1.1.65 | WEE_RS21725 | -
N-Acyl-L-amino-acid amidohydrolase | N-Acyl-L-amino acid + H2O <=> R total + H+ + L-2-Amino acid | cytosol | - | WP_001277801.1 | -
6-carboxyhexanoate-CoA ligase | ATP + CoA + Pimelate => AMP + Pimeloyl-CoA + Diphosphate | cytosol | 6.2.1.14 | - | -
diacylglycerol kinase (n-C12:0) | 1,2-Diacyl-sn-glycerol (didodecanoyl, n-C12:0) + ATP => ADP + H+ + 1,2-didodecanoyl-sn-glycerol 3-phosphate | cytosol | 2.7.1.107 | WEE_RS22460 or WP_000002907.1 | -
diacylglycerol kinase (n-C14:0) | 1,2-Diacyl-sn-glycerol (ditetradecanoyl, n-C14:0) + ATP => ADP + H+ + 1,2-ditetradecanoyl-sn-glycerol 3-phosphate | cytosol | 2.7.1.107 | WP_000002907.1 or WEE_RS22460 | -
diacylglycerol kinase (n-C14:1) | 1,2-Diacyl-sn-glycerol (ditetradec-7-enoyl, n-C14:1) + ATP => ADP + H+ + 1,2-ditetradec-7-enoyl-sn-glycerol 3-phosphate | cytosol | 2.7.1.107 | WP_000002907.1 or WEE_RS22460 | -
diacylglycerol kinase (n-C16:0) | 1,2-Diacyl-sn-glycerol (dihexadecanoyl, n-C16:0) + ATP => ADP + H+ + 1,2-dihexadecanoyl-sn-glycerol 3-phosphate | cytosol | 2.7.1.107 | WP_000002907.1 or WEE_RS22460 | -
diacylglycerol kinase (n-C16:1) | 1,2-Diacyl-sn-glycerol (dihexadec-9-enoyl, n-C16:1) + ATP => ADP + H+ + 1,2-dihexadec-9-enoyl-sn-glycerol 3-phosphate | cytosol | 2.7.1.107 | WP_000002907.1 or WEE_RS22460 | -
diacylglycerol kinase (n-C18:0) | 1,2-Diacyl-sn-glycerol (dioctadecanoyl, n-C18:0) + ATP => ADP + H+ + 1,2-dioctadecanoyl-sn-glycerol 3-phosphate | cytosol | 2.7.1.107 | WP_000002907.1 or WEE_RS22460 | -
diacylglycerol kinase (n-C18:1) | 1,2-Diacyl-sn-glycerol (dioctadec-11-enoyl, n-C18:1) + ATP => ADP + H+ + 1,2-dioctadec-11-enoyl-sn-glycerol 3-phosphate | cytosol | 2.7.1.107 | WP_000002907.1 or WEE_RS22460 | -
Ethanolamine-Phosphate Cytidylyltransferase | (2-Aminoethyl)phosphonate + CTP + H+ => CMP-2-aminoethylphosphonate + Diphosphate | cytosol | 2.7.7.14 | WEE_RS17410 | -
Glycerophosphodiester Phosphodiesterase (Glycerophosphocholine) | sn-Glycero-3-phosphocholine + H2O => Choline + Glycerol 3-phosphate + H+ | cytosol | 3.1.4.2, 3.1.4.46 | (WP_000073605.1 or WEE_RS03570 or WP_000779084.1) or WEE_RS09660 | -
Choline dehydrogenase (NADP) | Choline + NADP+ <=> betaine aldehyde + H+ + NADPH | cytosol | - | WP_001058802.1 or WEE_RS02815 or WEE_RS21165 or WEE_RS14200 or WEE_RS13295 or WEE_RS17210 or WP_001524289.1 or WEE_RS18670 or WP_001314371.1 | -
Phosphatidylcholine:Sterol O-Acyltransferase | cholesterol + Phosphatidylcholine => lysophosphatidylcholine + cholesterol ester | cytosol | 2.3.1.43 | WP_001525647.1 or WP_001524337.1 or WEE_RS16810 | -
Lysolecithin 2,3-acylmutase | 2-Acyl-Sn-Glycero-3-Phosphocholine <=> lysophosphatidylcholine | cytosol | - | WP_000071153.1 or WEE_RS04855 | -
anteisoheptadecanoyl-Diacylglycerol kinase | 1,2-Dianteisoheptadecanoyl-sn-glycerol + ATP => ADP + H+ + 1,2-dianteisoheptadecanoyl-sn-glycerol 3-phosphate (14-methyl-hexadecanoyl, anteiso-C17) | cytosol | 2.7.1.107 | WP_000002907.1 or WEE_RS22460 | -
anteisopentadecanoyl-Diacylglycerol kinase | 1,2-Dianteisopentadecanoyl-sn-glycerol + ATP => ADP + H+ + 1,2-dianteisopentadecanoyl-sn-glycerol 3-phosphate (12-methyl-tetradecanoyl, anteiso-C15) | cytosol | 2.7.1.107 | WP_000002907.1 or WEE_RS22460 | -
isoheptadecanoyl-Diacylglycerol kinase | 1,2-Diisoheptadecanoyl-sn-glycerol + ATP => ADP + H+ + 1,2-diisoheptadecanoyl-sn-glycerol 3-phosphate (15-methyl-hexadecanoyl, iso-C17) | cytosol | 2.7.1.107 | WP_000002907.1 or WEE_RS22460 | -
isohexadecanoyl-Diacylglycerol kinase | 1,2-Diisohexadecanoyl-sn-glycerol + ATP => ADP + H+ + 1,2-diisohexadecanoyl-sn-glycerol 3-phosphate (14-methyl-pentadecanoyl, iso-C16) | cytosol | 2.7.1.107 | WP_000002907.1 or WEE_RS22460 | -
isopentadecanoyl-Diacylglycerol kinase | 1,2-Diisopentadecanoyl-sn-glycerol + ATP => ADP + H+ + 1,2-diisopentadecanoyl-sn-glycerol 3-phosphate (13-methyl-tetradecanoyl, iso-C15) | cytosol | 2.7.1.107 | WP_000002907.1 or WEE_RS22460 | -
isotetradecanoyl-Diacylglycerol kinase | 1,2-Diisotetradecanoyl-sn-glycerol + ATP => ADP + H+ + 1,2-diisotetradecanoyl-sn-glycerol 3-phosphate (12-methyl-tridecanoyl, iso-C14) | cytosol | 2.7.1.107 | WEE_RS22460 or WP_000002907.1 | -
Lysophospholipase L1 (2-acylglycerophosphoethanolamine, n-C12:0) | 1-Acyl-sn-glycero-3-phosphoethanolamine (n-C12:0) + H2O => laurate + sn-Glycero-3-phosphoethanolamine + H+ | cytosol | 3.1.1.5 | WP_001525959.1 or WEE_RS01520 | -
Glycerophosphodiester phosphodiesterase (Glycerophosphoethanolamine) | sn-Glycero-3-phosphoethanolamine + H2O => Ethanolamine + Glycerol 3-phosphate + H+ | cytosol | 3.1.4.46 | (WP_000073605.1 or WEE_RS03570 or WP_000779084.1) or WEE_RS09660 | -
Lysophospholipase L1 (2-acylglycerophosphoethanolamine, n-C14:0) | 1-Acyl-sn-glycero-3-phosphoethanolamine (n-C14:0) + H2O => sn-Glycero-3-phosphoethanolamine + H+ + tetradecanoate (n-C14:0) | cytosol | 3.1.1.5 | WP_001525959.1 or WEE_RS01520 | -
Lysophospholipase L1 (2-acylglycerophosphoethanolamine, n-C14:1) | 1-Acyl-sn-glycero-3-phosphoethanolamine (n-C14:1) + H2O => sn-Glycero-3-phosphoethanolamine + H+ + tetradecenoate (n-C14:1) | cytosol | 3.1.1.5 | WEE_RS01520 or WP_001525959.1 | -
Lysophospholipase L1 (2-acylglycerophosphoethanolamine, n-C16:0) | 1-Acyl-sn-glycero-3-phosphoethanolamine (n-C16:0) + H2O => sn-Glycero-3-phosphoethanolamine + H+ + Hexadecanoate (n-C16:0) | cytosol | 3.1.1.5 | WP_001525959.1 or WEE_RS01520 | -
Lysophospholipase L1 (2-acylglycerophosphoethanolamine, n-C16:1) | 1-Acyl-sn-glycero-3-phosphoethanolamine (n-C16:1) + H2O => sn-Glycero-3-phosphoethanolamine + H+ + Hexadecenoate (n-C16:1) | cytosol | 3.1.1.5 | WEE_RS01520 or WP_001525959.1 | -
Lysophospholipase L1 (2-acylglycerophosphoethanolamine, n-C18:0) | 1-Acyl-sn-glycero-3-phosphoethanolamine (n-C18:0) + H2O => sn-Glycero-3-phosphoethanolamine + H+ + octadecanoate (n-C18:0) | cytosol | 3.1.1.5 | WEE_RS01520 or WP_001525959.1 | -
Lysophospholipase L1 (2-acylglycerophosphoethanolamine, n-C18:1) | 1-Acyl-sn-glycero-3-phosphoethanolamine (n-C18:1) + H2O => sn-Glycero-3-phosphoethanolamine + H+ + octadecenoate (n-C18:1) | cytosol | 3.1.1.5 | WEE_RS01520 or WP_001525959.1 | -
Lysophospholipase L1 (2-acylglycerophosphoglycerol, n-C12:0) | 1-Acyl-sn-glycero-3-phosphoglycerol (n-C12:0) + H2O => laurate + Glycerophosphoglycerol + H+ | cytosol | 3.1.1.5 | WEE_RS01520 or WP_001525959.1 | -
Glycerophosphodiester phosphodiesterase (Glycerophosphoglycerol) | Glycerophosphoglycerol + H2O => Glycerol 3-phosphate + Glycerol + H+ | cytosol | 3.1.4.46 | (WP_000779084.1 or WEE_RS03570 or WP_000073605.1) or WEE_RS09660 | -
Lysophospholipase L1 (2-acylglycerophosphoglycerol, n-C14:0) | 1-Acyl-sn-glycero-3-phosphoglycerol (n-C14:0) + H2O => Glycerophosphoglycerol + H+ + tetradecanoate (n-C14:0) | cytosol | 3.1.1.5 | WEE_RS01520 or WP_001525959.1 | -
Lysophospholipase L1 (2-acylglycerophosphoglycerol, n-C14:1) | 1-Acyl-sn-glycero-3-phosphoglycerol (n-C14:1) + H2O => Glycerophosphoglycerol + H+ + tetradecenoate (n-C14:1) | cytosol | 3.1.1.5 | WEE_RS01520 or WP_001525959.1 | -
Lysophospholipase L1 (2-acylglycerophosphoglycerol, n-C16:0) | 1-Acyl-sn-glycero-3-phosphoglycerol (n-C16:0) + H2O => Glycerophosphoglycerol + H+ + Hexadecanoate (n-C16:0) | cytosol | 3.1.1.5 | WEE_RS01520 or WP_001525959.1 | -
Lysophospholipase L1 (2-acylglycerophosphoglycerol, n-C16:1) | 1-Acyl-sn-glycero-3-phosphoglycerol (n-C16:1) + H2O => Glycerophosphoglycerol + H+ + Hexadecenoate (n-C16:1) | cytosol | 3.1.1.5 | WEE_RS01520 or WP_001525959.1 | -
Lysophospholipase L1 (2-acylglycerophosphoglycerol, n-C18:0) | 1-Acyl-sn-glycero-3-phosphoglycerol (n-C18:0) + H2O => Glycerophosphoglycerol + H+ + octadecanoate (n-C18:0) | cytosol | 3.1.1.5 | WP_001525959.1 or WEE_RS01520 | -
Lysophospholipase L1 (2-acylglycerophosphoglycerol, n-C18:1) | 1-Acyl-sn-glycero-3-phosphoglycerol (n-C18:1) + H2O => Glycerophosphoglycerol + H+ + octadecenoate (n-C18:1) | cytosol | 3.1.1.5 | WP_001525959.1 or WEE_RS01520 | -
Lysophospholipase L2 (2-acylglycerophosphotidate, n-C12:0) | 2-dodecanoyl-sn-glycerol 3-phosphate + H2O => laurate + Glycerol 3-phosphate + 2 H+ | cytosol | 3.1.1.5 | WEE_RS01520 or WP_001525959.1 | -
Lysophospholipase L2 (2-acylglycerophosphotidate, n-C14:0) | 2-tetradecanoyl-sn-glycerol 3-phosphate + H2O => Glycerol 3-phosphate + 2 H+ + tetradecanoate (n-C14:0) | cytosol | 3.1.1.5 | WP_001525959.1 or WEE_RS01520 | -
Lysophospholipase L2 (2-acylglycerophosphotidate, n-C14:1) | 2-tetradec-7-enoyl-sn-glycerol 3-phosphate + H2O => Glycerol 3-phosphate + 2 H+ + tetradecenoate (n-C14:1) | cytosol | 3.1.1.5 | WP_001525959.1 or WEE_RS01520 | -
Lysophospholipase L2 (2-acylglycerophosphotidate, n-C16:0) | 2-hexadecanoyl-sn-glycerol 3-phosphate + H2O => Glycerol 3-phosphate + 2 H+ + Hexadecanoate (n-C16:0) | cytosol | 3.1.1.5 | WP_001525959.1 or WEE_RS01520 | -
Lysophospholipase L2 (2-acylglycerophosphotidate, n-C16:1) | 2-hexadec-9-enoyl-sn-glycerol 3-phosphate + H2O => Glycerol 3-phosphate + 2 H+ + Hexadecenoate (n-C16:1) | cytosol | 3.1.1.5 | WP_001525959.1 or WEE_RS01520 | -
Lysophospholipase L2 (2-acylglycerophosphotidate, n-C18:0) | 2-octadecanoyl-sn-glycerol 3-phosphate + H2O => Glycerol 3-phosphate + 2 H+ + octadecanoate (n-C18:0) | cytosol | 3.1.1.5 | WEE_RS01520 or WP_001525959.1 | -
Lysophospholipase L2 (2-acylglycerophosphotidate, n-C18:1) | 2-octadec-11-enoyl-sn-glycerol 3-phosphate + H2O => Glycerol 3-phosphate + 2 H+ + octadecenoate (n-C18:1) | cytosol | 3.1.1.5 | WEE_RS01520 or WP_001525959.1 | -
Lysophospholipase L2 (2-acylglycerophosphoethanolamine, n-C12:0) | 2-Acyl-sn-glycero-3-phosphoethanolamine (n-C12:0) + H2O => laurate + sn-Glycero-3-phosphoethanolamine + H+ | cytosol | 3.1.1.5 | WP_001525959.1 or WEE_RS01520 | -
Lysophospholipase L2 (2-acylglycerophosphoethanolamine, n-C14:0) | 2-Acyl-sn-glycero-3-phosphoethanolamine (n-C14:0) + H2O => sn-Glycero-3-phosphoethanolamine + H+ + tetradecanoate (n-C14:0) | cytosol | 3.1.1.5 | WP_001525959.1 or WEE_RS01520 | -
Lysophospholipase L2 (2-acylglycerophosphoethanolamine, n-C14:1) | 2-Acyl-sn-glycero-3-phosphoethanolamine (n-C14:1) + H2O => sn-Glycero-3-phosphoethanolamine + H+ + tetradecenoate (n-C14:1) | cytosol | 3.1.1.5 | WEE_RS01520 or WP_001525959.1 | -
Lysophospholipase L2 (2-acylglycerophosphoethanolamine, n-C16:0) | 2-Acyl-sn-glycero-3-phosphoethanolamine (n-C16:0) + H2O => sn-Glycero-3-phosphoethanolamine + H+ + Hexadecanoate (n-C16:0) | cytosol | 3.1.1.5 | WP_001525959.1 or WEE_RS01520 | -
Lysophospholipase L2 (2-acylglycerophosphoethanolamine, n-C16:1) | 2-Acyl-sn-glycero-3-phosphoethanolamine (n-C16:1) + H2O => sn-Glycero-3-phosphoethanolamine + H+ + Hexadecenoate (n-C16:1) | cytosol | 3.1.1.5 | WEE_RS01520 or WP_001525959.1 | -
Lysophospholipase L2 (2-acylglycerophosphoethanolamine, n-C18:0) | 2-Acyl-sn-glycero-3-phosphoethanolamine (n-C18:0) + H2O => sn-Glycero-3-phosphoethanolamine + H+ + octadecanoate (n-C18:0) | cytosol | 3.1.1.5 | WP_001525959.1 or WEE_RS01520 | -
Lysophospholipase L2 (2-acylglycerophosphoethanolamine, n-C18:1) | 2-Acyl-sn-glycero-3-phosphoethanolamine (n-C18:1) + H2O => sn-Glycero-3-phosphoethanolamine + H+ + octadecenoate (n-C18:1) | cytosol | 3.1.1.5 | WEE_RS01520 or WP_001525959.1 | -
Lysophospholipase L2 (2-acylglycerophosphoglycerol, n-C12:0) | 2-Acyl-sn-glycero-3-phosphoglycerol (n-C12:0) + H2O => laurate + Glycerophosphoglycerol + H+ | cytosol | 3.1.1.5 | WEE_RS01520 or WP_001525959.1 | -
Lysophospholipase L2 (2-acylglycerophosphoglycerol, n-C14:0) | 2-Acyl-sn-glycero-3-phosphoglycerol (n-C14:0) + H2O => Glycerophosphoglycerol + H+ + tetradecanoate (n-C14:0) | cytosol | 3.1.1.5 | WP_001525959.1 or WEE_RS01520 | -
Lysophospholipase L2 (2-acylglycerophosphoglycerol, n-C14:1) | 2-Acyl-sn-glycero-3-phosphoglycerol (n-C14:1) + H2O => Glycerophosphoglycerol + H+ + tetradecenoate (n-C14:1) | cytosol | 3.1.1.5 | WEE_RS01520 or WP_001525959.1 | -
Lysophospholipase L2 (2-acylglycerophosphoglycerol, n-C16:0) | 2-Acyl-sn-glycero-3-phosphoglycerol (n-C16:0) + H2O => Glycerophosphoglycerol + H+ + Hexadecanoate (n-C16:0) | cytosol | 3.1.1.5 | WEE_RS01520 or WP_001525959.1 | -
Lysophospholipase L2 (2-acylglycerophosphoglycerol, n-C16:1) | 2-Acyl-sn-glycero-3-phosphoglycerol (n-C16:1) + H2O => Glycerophosphoglycerol + H+ + Hexadecenoate (n-C16:1) | cytosol | 3.1.1.5 | WEE_RS01520 or WP_001525959.1 | -
Lysophospholipase L2 (2-acylglycerophosphoglycerol, n-C18:0) | 2-Acyl-sn-glycero-3-phosphoglycerol (n-C18:0) + H2O => Glycerophosphoglycerol + H+ + octadecanoate (n-C18:0) | cytosol | 3.1.1.5 | WEE_RS01520 or WP_001525959.1 | -
Lysophospholipase L2 (2-acylglycerophosphoglycerol, n-C18:1) | 2-Acyl-sn-glycero-3-phosphoglycerol (n-C18:1) + H2O => Glycerophosphoglycerol + H+ + octadecenoate (n-C18:1) | cytosol | 3.1.1.5 | WEE_RS01520 or WP_001525959.1 | -
Serine-phosphoethanolamine ethanolaminephosphohydrolase | H2O + Serine phosphoethanolamine <=> O-phosphonatoethanaminium(1-) + H+ + L-serine | cytosol | - | WEE_RS00360 or WEE_RS05525 | -
Phosphoethanolamine Cytidyltransferase | CTP + O-phosphonatoethanaminium(1-) + H+ => CDP-ethanolamine(1-) + Diphosphate | cytosol | 2.7.7.14 | WEE_RS17410 | -
Alkyl Acylglycerol Phosphoethanolamine Transferase | 1-alkyl 2-acylglycerol + CDP-ethanolamine(1-) + H+ => 1-alkyl 2-acylglycerol 3-phosphoethanolamine + CMP + H2O | cytosol | - | WEE_RS20095 or WP_000964131.1 | -
S-Adenosyl-L-Methionine:Ethanolamine-Phosphate N-Methyltransferase | S-Adenosyl-L-methionine + O-phosphonatoethanaminium(1-) <=> N-methylethanolaminium phosphate(1-) + S-Adenosyl-L-homocysteine + H+ | cytosol | 2.1.1.103 | WP_000139093.1 | -
CTP:N-methylethanolamine-phosphate cytidylyltransferase | N-methylethanolaminium phosphate(1-) + CTP + H+ <=> CDP-N-methylethanolamine + Diphosphate | cytosol | - | WEE_RS07175 or WP_000246149.1 | -

Subsystem: Glycerophospholipid metabolism